One subsystem of iECD_1391 (pascalaldo/bigg_models_data), a genome-scale metabolic model of an organism or community that the file does not name: 22 reactions and 24 genes.
The model file names no subsystems; reactions are grouped by the subsystem or pathway that their identifiers have in BiGG, VMH, KEGG or MetaCyc, so a group may be only a fragment of its pathway.

- L-Alanine + ATP + tRNA(Ala) => L-Alanyl-tRNA(Ala) + AMP + Diphosphate in the cytosol. Alanyl-tRNA synthetase (EC 6.1.1.7), encoded by ECD_02547.
- L-Arginine + ATP + tRNA(Arg) => AMP + L-Arginyl-tRNA(Arg) + Diphosphate in the cytosol. Arginyl-tRNA synthetase (EC 6.1.1.19), encoded by ECD_01847.
- L-Asparagine + ATP + tRNA(Asn) => AMP + L-Asparaginyl-tRNA(Asn) + Diphosphate in the cytosol. Asparaginyl-tRNA synthetase (EC 6.1.1.22), encoded by ECD_00934.
- L-Aspartate + ATP + tRNA(Asp) => AMP + L-Aspartyl-tRNA(Asp) + Diphosphate in the cytosol. Aspartyl-tRNA synthetase (EC 6.1.1.12, 6.1.1.23), encoded by ECD_01837.
- ATP + L-Cysteine + tRNA(Cys) => AMP + L-Cysteinyl-tRNA(Cys) + Diphosphate in the cytosol. Cysteinyl-tRNA synthetase (EC 6.1.1.15, 6.1.1.16), encoded by ECD_00476.
- ATP + L-Glutamine + tRNA(Gln) => AMP + L-Glutaminyl-tRNA(Gln) + Diphosphate in the cytosol. Glutaminyl-tRNA synthetase (EC 6.1.1.18), encoded by ECD_00637.
- ATP + Glycine + tRNA(Gly) => AMP + Glycyl-tRNA(Gly) + Diphosphate in the cytosol. Glycyl-tRNA synthetase (EC 6.1.1.14), encoded by ECD_03410 and ECD_03411.
- ATP + L-Histidine + tRNA(His) => AMP + L-Histidyl-tRNA(His) + Diphosphate in the cytosol. Histidyl-tRNA synthetase (EC 6.1.1.21), encoded by ECD_02406.
- ATP + L-Isoleucine + tRNA(Ile) => AMP + L-Isoleucyl-tRNA(Ile) + Diphosphate in the cytosol. Isoleucyl-tRNA synthetase (EC 6.1.1.5), encoded by ECD_00030.
- ATP + L-Leucine + tRNA(Leu) => AMP + L-Leucyl-tRNA(Leu) + Diphosphate in the cytosol. Leucyl-tRNA synthetase (EC 6.1.1.4), encoded by ECD_00611.
- ATP + L-Lysine + tRNA(Lys) => AMP + L-Lysine-tRNA (Lys) + Diphosphate in the cytosol. Lysyl-tRNA synthetase (EC 6.1.1.6), encoded by ECD_04000 or ECD_02722.
- ATP + L-Methionine + tRNA(Met) => AMP + L-Methionyl-tRNA (Met) + Diphosphate in the cytosol. Methionyl-tRNA synthetase (EC 6.1.1.10), encoded by ECD_02044.
- 10-Formyltetrahydrofolate + L-Methionyl-tRNA (Met) => N-Formylmethionyl-tRNA + H+ + 5,6,7,8-Tetrahydrofolate in the cytosol. Methionyl-tRNA formyltransferase (EC 2.1.2.9), encoded by ECD_03138.
- ATP + L-Phenylalanine + tRNA(Phe) => AMP + L-Phenylalanyl-tRNA(Phe) + Diphosphate in the cytosol. Phenylalanyl-tRNA synthetase (EC 6.1.1.20), encoded by ECD_01682 and ECD_01683.
- ATP + L-Proline + tRNA(Pro) => AMP + Diphosphate + L-Prolyl-tRNA(Pro) in the cytosol. Prolyl-tRNA synthetase (EC 6.1.1.15), encoded by ECD_00193.
- ATP + L-Serine + tRNA(Ser) => AMP + Diphosphate + L-Seryl-tRNA(Ser) in the cytosol. Seryl-tRNA synthetase (EC 6.1.1.11), encoded by ECD_00897.
- ATP + L-Serine + tRNA(SeCys) => AMP + Diphosphate + L-Seryl-tRNA(Sec) in the cytosol. Seryl-tRNA synthetase (selenocystein) (EC 6.1.1.11), encoded by ECD_00897.
- Selenophosphate + L-Seryl-tRNA(Sec) => H+ + Phosphate + L-Selenocysteinyl-tRNA(Sec) in the cytosol. selenocysteine synthase (EC 2.9.1.1), encoded by ECD_03446.
- ATP + L-Threonine + tRNA(Thr) => AMP + Diphosphate + L-Threonyl-tRNA(Thr) in the cytosol. Threonyl-tRNA synthetase (EC 6.1.1.3), encoded by ECD_01688.
- ATP + tRNA(Trp) + L-Tryptophan => AMP + Diphosphate + L-Tryptophanyl-tRNA(Trp) in the cytosol. Tryptophanyl-tRNA synthetase (EC 6.1.1.2), encoded by ECD_03236.
- ATP + tRNA(Tyr) + L-Tyrosine => AMP + Diphosphate + L-Tyrosyl-tRNA(Tyr) in the cytosol. tyrosyl-tRNA synthetase (EC 6.1.1.1), encoded by ECD_01607.
- ATP + tRNA(Val) + L-Valine => AMP + Diphosphate + L-Valyl-tRNA(Val) in the cytosol. Valyl-tRNA synthetase (EC 6.1.1.9), encoded by ECD_04124.

Subsystem: tRNA charging